D-Glutamine and D-glutamate metabolism in Campylobacter fetus subsp. fetus 82-40
Subsystem of 360106.6 (emmamglass/PATHGENN), a genome-scale metabolic model of Campylobacter fetus subsp. fetus 82-40. It holds 3 reactions and 3 genes.
The model file names no subsystems; reactions are grouped by the subsystem or pathway that their identifiers have in BiGG, VMH, KEGG or MetaCyc, so a group may be only a fragment of its pathway.
The model names genes by KEGG entries, such as cff:CFF8240_0590. These are probably homologs, not this organism's own genes.

1. Glutamate Racemase (rxn00193_c), EC 5.1.1.3
   L-Glutamate ⇌ D-Glutamate  (cytosol)
   Genes: cff:CFF8240_0590

2. UDP-N-acetylmuramoyl-L-alanine:D-glutamate ligase(ADP-forming) (rxn02008_c), EC 6.3.2.9
   UDP-N-acetylmuramoyl-L-alanine + ATP + D-Glutamate → UDP-N-acetylmuramoyl-L-alanyl-D-glutamate + ADP + Phosphate + H+  (cytosol)
   Genes: cff:CFF8240_1358

3. UDP-N-acetylmuramate:L-alanine ligase (ADP-forming) (rxn02286_c), EC 6.3.2.8
   ATP + L-Alanine + UDP-MurNAc → ADP + Phosphate + H+ + UDP-N-acetylmuramoyl-L-alanine  (cytosol)
   Genes: cff:CFF8240_0616